One subsystem of 1496.17314.PATRIC.KEGGprot.bhi (csbl/cdifficile_diet_interactions), a genome-scale metabolic model of an organism or community that the file does not name: 27 reactions and 42 genes.
The model file names no subsystems; reactions are grouped by the subsystem or pathway that their identifiers have in BiGG, VMH, KEGG or MetaCyc, so a group may be only a fragment of its pathway.
Gene identifiers with a prefix, such as cdf:CD630_15950, appear to be sequence matches in KEGG and can belong to other species.

- Acetyl-CoA + L-Serine <=> O-Acetyl-L-serine + CoA in the cytosol. Serine Acetyltransferase (EC 2.3.1.30), encoded by cdf:CD630_15950 or bsym:CIT39_05030.
- H2S + O-Acetyl-L-serine => Acetate + L-Cysteine in the cytosol. Cysteine Synthase (EC 2.5.1.47, 2.5.1.65), encoded by cdf:CD630_15940 or pfla:Pflav_073950 or cdf:CD630_16650.
- H2O + L-Cysteine => NH3 + Pyruvate + H+ + H2S in the cytosol. L-Cysteine Hydrogen-Sulfide-Lyase (Deaminating; Pyruvate-Forming) (EC 4.1.99.1, 4.4.1.1, 4.4.1.28), encoded by fpe:Ferpe_0257 or cdc:CD196_1806 or cdf:CD630_24840 or cdf:CD630_27330 or fmo:C4N19_07470 or mvu:Metvu_0638 or cdf:CD630_26960 or cdf:CD630_34410.
- L-Cystine + H2O <=> Thiocysteine + NH3 + Pyruvate in the cytosol. L-Cystine L-Cysteine-Lyase (Deaminating) (EC 4.4.1.1, 4.4.1.8), encoded by fpe:Ferpe_0257 or cdc:CD196_1806 or cdf:CD630_24840 or cdf:CD630_27330 or fmo:C4N19_07470 or cdf:CD630_26960 or cdf:CD630_34410.
- Mercaptopyruvate + Sulfite <=> Pyruvate + H2S2O3 in the cytosol. 3-Mercaptopyruvate:cyanide sulfurtransferase (EC 2.8.1.2), encoded by cdf:CD630_15350.
- H2S + O-Acetyl-L-homoserine => Acetate + Homocysteine in the cytosol. O-Acetyl-L-Homoserine:Hydrogen Sulfide S-(3-Amino-3-Carboxypropyl)Transferase (EC 2.5.1.49, 4.2.99.10), encoded by cdf:CD630_18250.
- 5-Methyltetrahydrofolate + Homocysteine <=> L-Methionine + Tetrahydrofolate in the cytosol. 5-Methyltetrahydrofolate:L-homocysteine S-methyltransferase (EC 2.1.1.13), encoded by eel:EUBELI_01383 or cdf:CD630_35960.
- L-Methionine + H2O => 2-Oxobutyrate + MTTL + NH3 in the cytosol. L-Methionine methanethiol-lyase (deaminating) (EC 4.4.1.11), encoded by cdf:CD630_35770 or cbi:CLJ_B0032.
- H2O + ATP + L-Methionine => Phosphate + PPi + S-Adenosyl-L-methionine + H+ in the cytosol. Methionine Adenosyltransferase (EC 2.5.1.6), encoded by cdf:CD630_01300.
- S-Adenosyl-L-methionine + DNA cytosine <=> S-Adenosyl-homocysteine + DNA 5-methylcytosine + H+ in the cytosol. DNA (cytosine-5-)-methyltransferase (EC 2.1.1.37), encoded by rto:RTO_14860 or este:HNV03_03790 or kan:IMCC3317_00230 or cdf:CD630_09270 or aarg:Aargi30884_20100 or dsw:QR90_05065.
- H2O + S-Adenosyl-homocysteine <=> Homocysteine + Adenosine in the cytosol. ADENOSYLHOMOCYSTEINASE-RXN (EC 3.3.1.1), encoded by prg:RB151_009590.
- H2O + S-Adenosyl-homocysteine <=> S-Ribosylhomocysteine + Adenine in the cytosol. S-Adenosyl-L-homocysteine homocysteinylribohydrolase (EC 3.2.2.9), encoded by cdf:CD630_26110 or rob:CK5_10360.
- methylthioribose-1-phosphate + Adenine => Phosphate + 5-Methylthioadenosine in the cytosol. S-Methyl-5'-Thioadenosine:Phosphate S-Methyl-5-Thio-Alpha-D-Ribosyl-Transferase (EC 2.4.2.28), encoded by thef:E1B22_09150.
- H2O + 5-Methylthioadenosine <=> 5-Methylthio-D-ribose + Adenine in the cytosol. 5'-methylthioadenosine nucleosidase (EC 3.2.2.16, 3.2.2.9), encoded by cdf:CD630_26110 or rob:CK5_10360.
- Putrescine + S-Adenosylmethioninamine <=> Spermidine + H+ + 5-Methylthioadenosine in the cytosol. Putrescine Aminopropyltransferase (EC 2.5.1.16), encoded by cdf:CD630_08900.
- Spermine + H+ + 5-Methylthioadenosine <=> Spermidine + S-Adenosylmethioninamine in the cytosol. S-Adenosylmethioninamine:Spermidine 3-Aminopropyltransferase (EC 2.5.1.16, 2.5.1.22), encoded by cdf:CD630_08900.
- S-Ribosylhomocysteine => N-(3-Oxododecanoyl)homoserine lactone + Homocysteine in the cytosol. S-(5-deoxy-D-ribos-5-yl)-L-homocysteine homocysteine-lyase[(4S)-4,5-dihydroxypentan-2,3-dione-forming] (EC 4.4.1.21), encoded by cdf:CD630_35980.
- S-Adenosyl-L-methionine + H+ => S-Adenosylmethioninamine + CO2 in the cytosol. Adenosylmethionine Decarboxylase (EC 4.1.1.50), encoded by cdf:CD630_08890.
- 4-methylthio 2-oxobutyrate + L-Glutamate <=> 2-Oxoglutarate + L-Methionine in the cytosol. 2-keto-4-methylthiobutyrate transamination (EC 2.6.1.5, 2.6.1.57), encoded by cdf:CD630_23820 or mdv:C5Q96_00430.
- L-Cysteate + 2-Oxoglutarate <=> 3-Sulfopyruvate + L-Glutamate in the cytosol. L-Cysteate:2-oxoglutarate aminotransferase (EC 2.6.1.1), encoded by cdf:CD630_13390 or pdc:CDIF630_03092 or cdf:CD630_01070.
- 3-Sulfinoalanine + 2-Oxoglutarate <=> 3-Sulfinopyruvate + L-Glutamate in the cytosol. 3-Sulfino-L-Alanine:2-Oxoglutarate Aminotransferase (EC 2.6.1.1), encoded by cdf:CD630_13390 or pdc:CDIF630_03092 or cdf:CD630_01070.
- (2R)-2-azaniumyl-4-{[(2R)-2-azaniumyl-2-carboxylatoethyl]sulfanyl}butanoate + H2O => Homocysteine + NH3 + Pyruvate in the cytosol. Beta-cystathionase (EC 4.4.1.8), encoded by fpe:Ferpe_0257 or cdc:CD196_1806 or cdf:CD630_24840 or cdf:CD630_27330 or fmo:C4N19_07470 or cdf:CD630_26960 or cdf:CD630_34410.
- Succinyl-CoA + L-Homoserine => O-Succinyl-L-homoserine + CoA in the cytosol. Homoserine O-Succinyltransferase (EC 2.3.1.46), encoded by cdf:CD630_18260.
- Acetyl-CoA + L-Homoserine => O-Acetyl-L-homoserine + CoA in the cytosol. Acetyl-CoA:L-homoserine O-acetyltransferase (EC 2.3.1.31), encoded by cdf:CD630_18260.
- 3-Sulfinoalanine + H+ <=> Sulfur dioxide + L-Alanine in the cytosol. 3-Sulfino-L-alanine 4-carboxy-lyase (EC 4.1.1.12), encoded by dor:Desor_4048.
- 3-Mercaptolactate + NAD <=> NADH + H+ + Mercaptopyruvate in the cytosol. 3-Mercaptolactate:NAD+ oxidoreductase (EC 1.1.1.27), encoded by cdf:CD630_21640.
- L-Serine <=> Dehydroalanine + H2O in the cytosol. L-Serine hydro-lyase (deaminating) (EC 4.3.1.17), encoded by cdf:CD630_32220.

Subsystem: Cysteine and methionine metabolism